Tryptophan metabolism in Salmonella enterica subsp enterica serovar Agona str 18 H 07
Subsystem of AGORA2 Salmonella enterica subsp enterica serovar Agona str 18 H 07, a genome-scale metabolic model of Salmonella enterica subsp enterica serovar Agona str 18 H 07, version 2.01. It holds 16 reactions and 26 genes.

reaction | equation | compartment | EC | gene rule | PMID
5-Hydroxy-L-Tryptophan Decarboxy-Lyase | 5-hydroxy-L-tryptophan + H+ -> CO2 + Serotonin | cytosol | 4.1.1.28 | WP_001005548.1 or SA18_RS23180 | -
5-Hydroxykynurenamine Decarboxy-Lyase | 5-hydroxykynurenine + H+ -> 5-Hydroxykynurenamine + CO2 | cytosol | 4.1.1.28 | SA18_RS23180 or WP_001005548.1 | -
Acetyl Coenzyme A C-Acetyltransferase | 2 Acetyl-CoA <-> Acetoacetyl-CoA + CoA | cytosol | 2.3.1.9 | (SA18_RS24990 or SA18_RS22200 or WP_000438781.1 or WP_001248128.1) or (SA18_RS24990 or SA18_RS22200 or WP_000665980.1 or SA18_RS08125) | -
anthranilate synthase | chorismate + L-glutamine -> anthranilate + L-glutamate + H+ + Pyruvate | cytosol | 4.1.3.27 | 1265644.3.1927_2_5.peg or 1265644.3.1928_1.peg | -
anthranilate phosphoribosyltransferase | anthranilate + 5-Phospho-alpha-D-ribose 1-diphosphate -> Diphosphate + N-(5-Phospho-D-ribosyl)anthranilate | cytosol | 2.4.2.18 | 1265644.3.1927_2_5.peg | -
phosphoribosylanthranilate isomerase | N-(5-Phospho-D-ribosyl)anthranilate <-> 1-(2-Carboxyphenylamino)-1-deoxy-D-ribulose 5-phosphate | cytosol | 5.3.1.24 | 1265644.3.1926_9_6.peg | -
indole-3-glycerol-phosphate synthase | 1-(2-Carboxyphenylamino)-1-deoxy-D-ribulose 5-phosphate + H+ -> C-(3-Indolyl)-glycerol 3-phosphate + CO2 + H2O | cytosol | 4.1.1.48 | 1265644.3.1926_9_6.peg | -
tryptophan synthase (indoleglycerol phosphate) | C-(3-Indolyl)-glycerol 3-phosphate + L-serine -> Glyceraldehyde 3-phosphate + H2O + L-tryptophan | cytosol | 4.2.1.20 | 1265644.3.1924_10.peg or 1265644.3.1925_11.peg | -
(1S,2R)-1-C-(indol-3-yl)glycerol 3-phosphate | C-(3-Indolyl)-glycerol 3-phosphate <-> Glyceraldehyde 3-phosphate + Indole | cytosol | 4.2.1.20 | (SA18_RS15795 and SA18_RS15800) or SA18_RS20390 | -
tryptophan synthase (indole) | Indole + L-serine -> H2O + L-tryptophan | cytosol | 4.2.1.122, 4.2.1.20 | (SA18_RS15795 and SA18_RS15800) or SA18_RS20390 | -
L-Tryptophan Decarboxy-Lyase | H+ + L-tryptophan -> CO2 + Tryptamine | cytosol | 4.1.1.28 | SA18_RS23180 or WP_001005548.1 | -
anthranilate synthase 2 | chorismate + Ammonium -> anthranilate + H2O + H+ + Pyruvate | cytosol | 4.1.3.27 | (SA18_RS15815 and SA18_RS15810) or SA18_RS20410 | -
5-(2-Formylethyl)-4,6-dihydroxypicolinate: NADP+ Oxidoreductase | 5-(beta-Formylethyl)-4,6-dihydroxypicolinate + H2O + NADP+ <-> 5-(beta-Carboxyethyl)-4,6-dihydroxypicolinate + 2 H+ + NADPH | cytosol | - | WP_001289141.1 or WP_000799940.1 or SA18_RS11810 | -
5-(2-Formylethyl)-4,6-dihydroxypicolinate: NAD+ Oxidoreductase | 5-(beta-Formylethyl)-4,6-dihydroxypicolinate + H2O + NAD+ <-> 5-(beta-Carboxyethyl)-4,6-dihydroxypicolinate + 2 H+ + NADH | cytosol | - | WP_001289141.1 or WP_000799940.1 or SA18_RS11810 | -
Catalase | 2 3-hydroxyanthranilate + 4 O2 -> Cinnavalininate + 2 Hydrogen peroxide + 4 H+ + 2 superoxide | cytosol | 1.11.1.6 | WP_000019105.1 or SA18_RS23150 or SA18_RS21175 | -
Picolinic Acid Decarboxylase | cis,cis-2-amino-3-(3-oxoprop-1-enyl)but-2-enedioate + H+ -> 2-aminomuconate 6-semialdehyde(1-) + CO2 | cytosol | 4.1.1.45 | WP_001265689.1 | -